SGB_006 (petemeng/metagenomics-best-practices): L-phenylalanine biosynthesis I
Organism: an organism or community that the file does not name
14 reactions and 5 genes.

- H+ + Pretyrosine -> H2O + CO2 + L-Phenylalanine in the cytosol. L-arogenate hydro-lyase (decarboxylating; L-phenylalanine-forming) (EC 4.2.1.51), encoded by SGB_006__k141_15128_3.
- 2-Oxoglutarate + L-Phenylalanine <-> L-Glutamate + Phenylpyruvate in the cytosol. L-Phenylalanine:2-oxoglutarate aminotransferase (EC 2.6.1.1), encoded by SGB_006__k141_36432_2 or SGB_006__k141_54292_2.
- 2-Oxoglutarate + L-Aspartate <-> Oxaloacetate + L-Glutamate in the cytosol. L-Aspartate:2-oxoglutarate aminotransferase (EC 2.6.1.1), encoded by SGB_006__k141_36432_2 or SGB_006__k141_54292_2.
- 2-Oxoglutarate + L-Tryptophan <-> L-Glutamate + Indolepyruvate in the cytosol. L-Tryptophan:2-oxoglutarate aminotransferase (EC 2.6.1.1, 2.6.1.57, 2.6.1.27), encoded by SGB_006__k141_36432_2 or SGB_006__k141_54292_2.
- 2-Oxoglutarate + L-Tyrosine <-> L-Glutamate + p-hydroxyphenylpyruvate in the cytosol. L-Tyrosine:2-oxoglutarate aminotransferase (EC 2.6.1.1), encoded by SGB_006__k141_36432_2 or SGB_006__k141_54292_2.
- 2-Oxoglutarate + L-Cysteine <-> L-Glutamate + Mercaptopyruvate in the cytosol. L-Cysteine:2-oxoglutarate aminotransferase (EC 2.6.1.1), encoded by SGB_006__k141_36432_2 or SGB_006__k141_54292_2.
- 2-Oxoglutarate + L-Cysteate <-> L-Glutamate + 3-Sulfopyruvate in the cytosol. L-Cysteate:2-oxoglutarate aminotransferase (EC 2.6.1.1), encoded by SGB_006__k141_36432_2 or SGB_006__k141_54292_2.
- 2-Oxoglutarate + 3-Sulfinoalanine <-> L-Glutamate + 3-Sulfinopyruvate in the cytosol. 3-Sulfino-L-alanine:2-oxoglutarate aminotransferase (EC 2.6.1.1), encoded by SGB_006__k141_36432_2 or SGB_006__k141_54292_2.
- 2-Oxoglutarate + 5-Hydroxy-L-tryptophan <-> L-Glutamate + 5-Hydroxyindolepyruvate in the cytosol. 5-Hydroxy-L-tryptophan:2-oxoglutarate aminotransferase (EC 2.6.1.1, 2.6.1.57, 2.6.1.27), encoded by SGB_006__k141_36432_2 or SGB_006__k141_54292_2.
- L-Glutamate + 4-methylthio 2-oxobutyrate <-> L-Methionine + 2-Oxoglutarate in the cytosol. 2-keto-4-methylthiobutyrate transamination (EC 2.6.1.1, 2.6.1.57, 2.6.1.27), encoded by SGB_006__k141_36432_2 or SGB_006__k141_54292_2.
- 2-Oxoglutarate + (2S,4R)-2-amino-4-hydroxypentanedioate <-> L-Glutamate + (2R)-2-hydroxy-4-oxopentanedioate in the cytosol. L-erythro-4-Hydroxyglutamate:2-oxoglutarate aminotransferase (EC 2.6.1.1), encoded by SGB_006__k141_36432_2 or SGB_006__k141_54292_2.
- Oxaloacetate + Pretyrosine <-> L-Aspartate + Prephenate in the cytosol. L-arogenate:2-oxoglutarate aminotransferase (EC 2.6.1.1, 2.6.1.57, 2.6.1.27), encoded by SGB_006__k141_36432_2 or SGB_006__k141_54292_2.
- H+ + Prephenate -> H2O + CO2 + Phenylpyruvate in the cytosol. prephenate hydro-lyase (decarboxylating; phenylpyruvate-forming) (EC 4.2.1.51), encoded by SGB_006__k141_15128_3.
- Chorismate -> Prephenate in the cytosol. Chorismate pyruvatemutase (EC 5.4.99.5), encoded by SGB_006__k141_15128_3 or SGB_006__k141_211_6 or SGB_006__k141_47997_12.

Genes: SGB_006__k141_36432_2, SGB_006__k141_54292_2, SGB_006__k141_15128_3, SGB_006__k141_211_6, SGB_006__k141_47997_12